bsubtilis (hollowjellyfish0405/GEM-Analysis-gapseq-AlphaGEM-Zebrafish): glutaminyl-tRNAgln biosynthesis via transamidation
Organism: an organism or community that the file does not name
3 reactions and 6 genes.

- H2O + L-Glutamine -> NH3 + L-Glutamate in the cytosol. L-Glutamine amidohydrolase (EC 3.5.1.38, 3.5.1.2), encoded by (sp_O07637_O07637 or sp_O31465_O31465) and sp_O34565_O34565 and sp_P12041_P12041 and sp_P37528_P37528.
- ATP + L-Glutamate + tRNA-Glu -> PPi + H+ + AMP + L-Glutamyl-tRNA-Glu in the cytosol. L-Glutamate:tRNA(Glu) ligase (AMP-forming) (EC 6.1.1.17), encoded by sp_P22250_P22250.
- H2O + D-Glutamine -> NH3 + D-Glutamate in the cytosol. D-Glutamine amidohydrolase (EC 3.5.1.38, 3.5.1.2), encoded by (sp_O07637_O07637 or sp_O31465_O31465) and sp_O34565_O34565 and sp_P12041_P12041 and sp_P37528_P37528.